Lactobacillus sp. UMNPBX7 (Tjmoutinho/Lactobacillus): Tryptophan metabolism
Organism: Lactobacillus sp. UMNPBX7
3 reactions and 2 genes.
The model file names no subsystems; reactions are grouped by the subsystem or pathway that their identifiers have in BiGG, VMH, KEGG or MetaCyc, so a group may be only a fragment of its pathway.

1. rxn03366, EC 1.2.1.-
   H2O + NADP + 5-(2'-Formylethyl)-4,6-dihydroxypicolinate ⇌ NADPH + 2 H+ + 5-(2'-Carboxyethyl)-4,6-dihydroxypicolinate  (cytosol)
   Genes: 2042040_._3_._peg_._2030

2. rxn03365, EC 1.2.1.-
   H2O + NAD + 5-(2'-Formylethyl)-4,6-dihydroxypicolinate ⇌ NADH + 2 H+ + 5-(2'-Carboxyethyl)-4,6-dihydroxypicolinate  (cytosol)
   Genes: 2042040_._3_._peg_._2030

3. Indole-3-acetamide amidohydrolase, EC 3.5.1.4
   H2O + Indole-3-acetamide → NH3 + Indoleacetate  (cytosol)
   Genes: 2042040_._3_._peg_._2076

Genes: 2042040_._3_._peg_._2030, 2042040_._3_._peg_._2076